One subsystem of ecModel_batch (SysBioChalmers/workshops), a genome-scale metabolic model of Saccharomyces cerevisiae S288C: 8 reactions and 2 genes.

reaction | equation | compartment | EC | gene rule | PMID
phosphatidylinositol 3-kinase (1-16:0, 2-16:1), vacuolar membrane (No1) | 1-phosphatidyl-1D-myo-inositol (1-16:0, 2-16:1) [vacuolar membrane] + ATP [vacuolar membrane] + 1.7361 prot_P22219 [cytoplasm] + 1.7361 prot_P22543 [cytoplasm] => H+ [vacuolar membrane] + ADP [vacuolar membrane] + 1-phosphatidyl-1D-myo-inositol 3-phosphate (1-16:0, 2-16:1) [vacuolar membrane] | several | - | VPS15 and VPS34 | -
phosphatidylinositol 3-kinase (1-16:1, 2-16:1), vacuolar membrane (No1) | ATP [vacuolar membrane] + 1-phosphatidyl-1D-myo-inositol (1-16:1, 2-16:1) [vacuolar membrane] + 1.7361 prot_P22219 [cytoplasm] + 1.7361 prot_P22543 [cytoplasm] => H+ [vacuolar membrane] + ADP [vacuolar membrane] + 1-phosphatidyl-1D-myo-inositol 3-phosphate (1-16:1, 2-16:1) [vacuolar membrane] | several | - | VPS15 and VPS34 | -
phosphatidylinositol 3-kinase (1-18:0, 2-16:1), vacuolar membrane (No1) | ATP [vacuolar membrane] + 1-phosphatidyl-1D-myo-inositol (1-18:0, 2-16:1) [vacuolar membrane] + 1.7361 prot_P22219 [cytoplasm] + 1.7361 prot_P22543 [cytoplasm] => H+ [vacuolar membrane] + ADP [vacuolar membrane] + 1-phosphatidyl-1D-myo-inositol 3-phosphate (1-18:0, 2-16:1) [vacuolar membrane] | several | - | VPS15 and VPS34 | -
phosphatidylinositol 3-kinase (1-18:1, 2-16:1), vacuolar membrane (No1) | ATP [vacuolar membrane] + 1-phosphatidyl-1D-myo-inositol (1-18:1, 2-16:1) [vacuolar membrane] + 1.7361 prot_P22219 [cytoplasm] + 1.7361 prot_P22543 [cytoplasm] => H+ [vacuolar membrane] + ADP [vacuolar membrane] + 1-phosphatidyl-1D-myo-inositol 3-phosphate (1-18:1, 2-16:1) [vacuolar membrane] | several | - | VPS15 and VPS34 | -
phosphatidylinositol 3-kinase (1-16:0, 2-18:1), vacuolar membrane (No1) | ATP [vacuolar membrane] + 1-phosphatidyl-1D-myo-inositol (1-16:0, 2-18:1) [vacuolar membrane] + 1.7361 prot_P22219 [cytoplasm] + 1.7361 prot_P22543 [cytoplasm] => H+ [vacuolar membrane] + ADP [vacuolar membrane] + 1-phosphatidyl-1D-myo-inositol 3-phosphate (1-16:0, 2-18:1) [vacuolar membrane] | several | - | VPS15 and VPS34 | -
phosphatidylinositol 3-kinase (1-16:1, 2-18:1), vacuolar membrane (No1) | ATP [vacuolar membrane] + 1-phosphatidyl-1D-myo-inositol (1-16:1, 2-18:1) [vacuolar membrane] + 1.7361 prot_P22219 [cytoplasm] + 1.7361 prot_P22543 [cytoplasm] => H+ [vacuolar membrane] + ADP [vacuolar membrane] + 1-phosphatidyl-1D-myo-inositol 3-phosphate (1-16:1, 2-18:1) [vacuolar membrane] | several | - | VPS15 and VPS34 | -
phosphatidylinositol 3-kinase (1-18:0, 2-18:1), vacuolar membrane (No1) | ATP [vacuolar membrane] + 1-phosphatidyl-1D-myo-inositol (1-18:0, 2-18:1) [vacuolar membrane] + 1.7361 prot_P22219 [cytoplasm] + 1.7361 prot_P22543 [cytoplasm] => H+ [vacuolar membrane] + ADP [vacuolar membrane] + 1-phosphatidyl-1D-myo-inositol 3-phosphate (1-18:0, 2-18:1) [vacuolar membrane] | several | - | VPS15 and VPS34 | -
phosphatidylinositol 3-kinase (1-18:1, 2-18:1), vacuolar membrane (No1) | ATP [vacuolar membrane] + 1-phosphatidyl-1D-myo-inositol (1-18:1, 2-18:1) [vacuolar membrane] + 1.7361 prot_P22219 [cytoplasm] + 1.7361 prot_P22543 [cytoplasm] => H+ [vacuolar membrane] + ADP [vacuolar membrane] + 1-phosphatidyl-1D-myo-inositol 3-phosphate (1-18:1, 2-18:1) [vacuolar membrane] | several | - | VPS15 and VPS34 | -

Subsystem: Autophagy - other